B_wexlerae (DriesClose/Validation-PaRMMoSaHN): thiazole component of thiamine diphosphate biosynthesis II
Organism: an organism or community that the file does not name
5 reactions and 5 genes.

reaction | equation | compartment | EC | gene rule | PMID
1-Deoxy-D-xylulose-5-phosphate pyruvate-lyase (carboxylating) | H+ + Pyruvate + Glyceraldehyde3-phosphate -> CO2 + 1-deoxy-D-xylulose5-phosphate | cytosol | 2.2.1.7, 4.1.3.37 | KMAKEL_15595 | -
thiazole synthase | 1-deoxy-D-xylulose5-phosphate + C-terminal Gly-NH-CH(2)-C(O)SH residue + Iminoglycine -> 2 H2O + C-terminal Gly-Gly residue + (2R,5Z)-4-methyl-5-[2-(phosphonatooxy)ethylidene]-2,5-dihydro-1,3-thiazole-2-carboxylate | cytosol | 2.8.1.10 | KMAKEL_06880 | -
ATP:[ThiS] adenylyltransferase | ATP + C-terminal Gly-Gly residue -> PPi + Adenylated-ThiS-Proteins | cytosol | 2.7.7.73 | KMAKEL_10535 | -
RXN-9788 | 2 Reducedferredoxin + a ThiI persulfide + Adenylated-ThiS-Proteins -> AMP + 2 Oxidizedferredoxin + a [ThiI sulfur-carrier protein]-L-cysteine + C-terminal Gly-NH-CH(2)-C(O)SH residue | cytosol | 2.8.1.7 | KMAKEL_15060 or KMAKEL_15680 | -
RXN-9787 | L-Cysteine + a [ThiI sulfur-carrier protein]-L-cysteine -> L-Alanine + a ThiI persulfide | cytosol | 2.8.1.7 | KMAKEL_15060 or KMAKEL_15680 | -